Biotin metabolism in Homo sapiens
Subsystem of blankName (saracardoso/Metabolic_Models), a genome-scale metabolic model of Homo sapiens. It holds 14 reactions and 4 genes.

reaction | equation | compartment | EC | gene rule | PMID
MAR07662 | biocytin + H2O => biotin + lysine | nucleus | 3.5.1.12 | BTD | -
MAR07663 | biocytin + H2O => biotin + lysine | extracellular | 3.5.1.12 | BTD | -
MAR07661 | biocytin + H2O => biotin + lysine | cytosol | 3.5.1.12 | BTD | -
MAR07668 | ATP + biotin + H+ => biotinyl-5-AMP + PPi | cytosol | 6.3.4.9, 6.3.4.10, 6.3.4.11, 6.3.4.15 | HLCS | -
MAR07670 | apoC-lys + biotinyl-5-AMP => AMP + apoC-lys_btn + H+ | cytosol | 6.3.4.9, 6.3.4.10, 6.3.4.11, 6.3.4.15 | HLCS | -
MAR07671 | apoC-lys_btn + H2O => MAM00185c + biocytin | cytosol | 3.4.-.- | - | -
MAR07669 | MAM00185c + lysine => apoC-lys + H+ + H2O | cytosol | - | - | -
MAR07672 | apoC-lys_btn + ATP + HCO3- => ADP + carboxybiotin-carboxyl-carrier + H+ + Pi | cytosol | 6.3.4.14 | ACACB or ACACA | - Closed in the default model.
MAR07673 | acetyl-CoA + carboxybiotin-carboxyl-carrier => apoC-lys_btn + malonyl-CoA | cytosol | 6.4.1.2 | ACACB or ACACA | - Closed in the default model.
MAR00073: Apocarboxylase Formation, Mitochondrial | lysine + MAM00185m => H+ + H2O + apoC-lys | mitochondria | - | - | -
MAR00092: Holocarboxylase Synthestase (Biotin Protein Ligase), Mitochondrial | apoC-lys + biotinyl-5-AMP => AMP + H+ + apoC-lys_btn | mitochondria | 3.5.1.12 | HLCS | -
MAR00074: Proteolysis of ApoC-Lys-Biotin, Mitochondrial | H2O + apoC-lys_btn => MAM00185m + biocytin | mitochondria | - | - | -
MAR00091: Biotinidase (Biotin), Mitochondrial | H2O + biocytin => lysine + biotin | mitochondria | 3.5.1.12 | BTD | 12459313, 15059618
MAR00086: Biotin-[Acetyl Coenzyme A-Carboxylase] Ligase, Mitochondrial | ATP + H+ + biotin => PPi + biotinyl-5-AMP | mitochondria | 6.3.4.15 | HLCS | 12459313, 7842009

Genes: BTD, HLCS, ACACB, ACACA